Cardiolipin Biosynthesis CL(i-13:0/i-20:0/i-17:0/i-20:0) (SMP0059723, PW060666)

Organism: Homo sapiens
Category: Disease

Description
Cardiolipin (CL) is an important component of the inner mitochondrial membrane where it constitutes about 20% of the total lipid composition. It is essential for the optimal function of numerous enzymes that are involved in mitochondrial energy metabolism. (Wikipedia) Cardiolipin biosynthesis occurs mainly in the mitochondria, but there also exists an alternative synthesis route for CDP-diacylglycerol that takes place in the endoplasmic reticulum. This second route may supplement this pathway. All membrane-localized enzymes are coloured dark green in the image. First, dihydroxyacetone phosphate (or glycerone phosphate) from glycolysis is used by the cytosolic enzyme glycerol-3-phosphate dehydrogenase [NAD(+)] to synthesize sn-glycerol 3-phosphate. Second, the mitochondrial outer membrane enzyme glycerol-3-phosphate acyltransferase esterifies an acyl-group to the sn-1 position of sn-glycerol 3-phosphate to form 1-acyl-sn-glycerol 3-phosphate (lysophosphatidic acid or LPA). Third, the enzyme 1-acyl-sn-glycerol-3-phosphate acyltransferase converts LPA into phosphatidic acid (PA or 1,2-diacyl-sn-glycerol 3-phosphate) by esterifying an acyl-group to the sn-2 position of the glycerol backbone. PA is then transferred to the inner mitochondrial membrane to continue cardiolipin synthesis. Fourth, magnesium-dependent phosphatidate cytidylyltransferase catalyzes the conversion of PA into CDP-diacylglycerol. Fifth, CDP-diacylglycerol--glycerol-3-phosphate 3-phosphatidyltransferase synthesizes phosphatidylglycerophosphate (PGP). Sixth, phosphatidylglycerophosphatase and protein-tyrosine phosphatase dephosphorylates PGP to form phosphatidylglycerol (PG). Last, cardiolipin synthase catalyzes the synthesis of cardiolipin by transferring a phosphatidyl group from a second CDP-diacylglycerol to PG. It requires a divalent metal cation cofactor. Newly synthesized cardiolipins undergo remodeling, a process carried out by the enzyme tafazzin. A mutated tafazzin gene disrupts this post-synthetic remodeling and causes Barth syndrome (BTHS), an X-linked human disease (PMID: 16973164). BTHS patients seem to lack acyl specificity and consequently, many potential cardiolipin species can exist (PMID: 16226238).

Steps
1. NADH + Dihydroxyacetone phosphate + Hydrogen Ion => NAD + Glycerol 3-phosphate; enzyme: Glycerol-3-phosphate dehydrogenase [NAD(+)], cytoplasmic (GPD1)
2. Isotridecanoyl-CoA + Glycerol 3-phosphate => Coenzyme A + LPA(i-13:0/0:0); enzyme: Glycerol-3-phosphate acyltransferase 1, mitochondrial (GPAM)
3. LPA(i-13:0/0:0) + Isoeicosanoyl-CoA => Coenzyme A + PA(i-13:0/i-20:0); enzyme: 1-acyl-sn-glycerol-3-phosphate acyltransferase epsilon (AGPAT5)
4. Cytidine triphosphate + PA(i-13:0/i-20:0) => CDP-DG(i-13:0/i-20:0) + Pyrophosphate; enzyme: Phosphatidate cytidylyltransferase 2 (CDS2); EC 2.7.7.41
5. CDP-DG(i-13:0/i-20:0) + Glycerol 3-phosphate => Cytidine monophosphate + PGP(i-13:0/i-20:0); enzyme: CDP-diacylglycerol--glycerol-3-phosphate 3-phosphatidyltransferase, mitochondrial (PGS1); EC 2.7.8.5
6. Water + PGP(i-13:0/i-20:0) => PG(i-13:0/i-20:0) + Phosphate; enzyme: Phosphatidylglycerophosphatase and protein-tyrosine phosphatase 1 (PTPMT1)
7. PG(i-13:0/i-20:0) + CDP-DG(i-17:0/i-20:0) => Cytidine monophosphate + CL(i-13:0/i-20:0/i-17:0/i-20:0); enzyme: Cardiolipin synthase (CRLS1)

Linked pathways
Glycolysis via Dihydroxyacetone phosphate

Proteins
Phosphatidate cytidylyltransferase 2 (CDS2, O95674); Cardiolipin synthase (CRLS1, Q9UJA2); CDP-diacylglycerol--glycerol-3-phosphate 3-phosphatidyltransferase, mitochondrial (PGS1, Q32NB8); Glycerol-3-phosphate acyltransferase 1, mitochondrial (GPAM, Q9HCL2); Glycerol-3-phosphate dehydrogenase [NAD(+)], cytoplasmic (GPD1, P21695); Phosphatidylglycerophosphatase and protein-tyrosine phosphatase 1 (PTPMT1, Q8WUK0); 1-acyl-sn-glycerol-3-phosphate acyltransferase epsilon (AGPAT5, Q9NUQ2)

Metabolites
CDP-DG(i-13:0/i-20:0); CDP-DG(i-17:0/i-20:0); CL(i-13:0/i-20:0/i-17:0/i-20:0); Coenzyme A; Cytidine monophosphate; Cytidine triphosphate; Dihydroxyacetone phosphate; Glycerol 3-phosphate; Hydrogen Ion; Isoeicosanoyl-CoA; Isotridecanoyl-CoA; LPA(i-13:0/0:0); NAD; NADH; PA(i-13:0/i-20:0); PG(i-13:0/i-20:0); PGP(i-13:0/i-20:0); Phosphate; Pyrophosphate; Water

References
PMID 16678169, PMID 21173190, PMID 22409430, PMID 18238778, PMID 16460752, PMID 24549054, PMID 7772607, PMID 14702039, PMID 17974005